One subsystem of . (ModelSEED/MicrobiomeNotebooks), a genome-scale metabolic model of Subdoligranulum variabile DSM 15176: 4 reactions and 2 genes.
The model file names no subsystems; reactions are grouped by the subsystem or pathway that their identifiers have in BiGG, VMH, KEGG or MetaCyc, so a group may be only a fragment of its pathway.

1. ammonia:NAD+ oxidoreductase, EC 1.7.1.10, 1.7.99.1
   H2O + NAD + NH3 ⇌ NADH + 2 H+ + Hydroxylamine  (cytosol)
   Genes: LNLACP_09620

2. carbamate hydro-lyase, EC 3.5.1.110, 4.2.1.104
   2 H+ + Carbamate → CO2 + NH3  (cytosol)

3. ammonia:ferricytochrome-c oxidoreductase, EC 1.7.2.2
   2 H2O + NH3 + 6 Cytochrome c3+ → 8 H+ + Nitrite + 6 Cytochrome c2+  (cytosol)

4. Ammonia:ferredoxin oxidoreductase, EC 1.7.7.1
   8 H+ + Nitrite + 6 Reducedferredoxin → 2 H2O + NH3 + 6 Oxidizedferredoxin  (cytosol)
   Genes: LNLACP_06285

Subsystem: Nitrogen metabolism